# Glutathione metabolism - Leptolyngbya sp. 15MV
KEGG pathway lepv00480
Organism: Leptolyngbya sp. 15MV (Prokaryotes > Bacteria > Cyanobacteriota > Leptolyngbya)
Derived from the reference map by orthology, which does not show that the pathway is active here.
Only part of this genome's gene assignments is listed here.
Class: Metabolism > Metabolism of other amino acids

Reactions:
- gamma-L-Glutamyl-L-cysteine => Glutathione. ATP + gamma-L-Glutamyl-L-cysteine + Glycine <=> ADP + Orthophosphate + Glutathione (R00497, EC 6.3.2.3). Catalysed by glutathione synthase: gshB (J4558_07470).
- NADPH + Glutathione disulfide => NADP+ + Glutathione. 2 Glutathione + NADP+ <=> Glutathione disulfide + NADPH + H+ (R00115, EC 1.8.1.7). Catalysed by glutathione reductase (NADPH): gor (J4558_05750).
- NADP+ => NADPH. Isocitrate + NADP+ <=> 2-Oxoglutarate + CO2 + NADPH + H+ (R00267, EC 1.1.1.42). Catalysed by isocitrate dehydrogenase: J4558_25105.
- NADP+ => NADPH. 6-Phospho-D-gluconate + NADP+ <=> D-Ribulose 5-phosphate + CO2 + NADPH + H+ (R01528, EC 1.1.1.44). Catalysed by 6-phosphogluconate dehydrogenase: gndA (J4558_13635).
- NADP+ => NADPH. beta-D-Glucose 6-phosphate + NADP+ <=> D-Glucono-1,5-lactone 6-phosphate + NADPH + H+ (R02736, EC 1.1.1.363, 1.1.1.49). Catalysed by glucose-6-phosphate 1-dehydrogenase: zwf (J4558_18145).
- Putrescine => Spermidine. S-Adenosylmethioninamine + Putrescine <=> 5'-Methylthioadenosine + Spermidine (R01920, EC 2.5.1.16). Catalysed by spermidine synthase: speE (J4558_25155).
- Cadaverine => Aminopropylcadaverine. S-Adenosylmethioninamine + Cadaverine <=> 5'-Methylthioadenosine + Aminopropylcadaverine (R08359, EC 2.5.1.16). Catalysed by spermidine synthase: speE.
